Glycerophospholipid metabolism in Saccharomyces cerevisiae S288C (part 1 of 5)
Subsystem of The Consensus Genome-Scale Metabolic Model of Yeast (SystemsBioinformatics/pub-data), a genome-scale metabolic model of Saccharomyces cerevisiae S288C. It holds 572 reactions and 41 genes.

1. ethanolamine kinase (ETHAK), EC 2.7.1.32, 2.7.1.82
   ATP + ethanolamine -> ADP + H+ + O-phosphoethanolamine  (cytoplasm)
   Genes: EKI1 [YDR147W] or CKI1 [YLR133W]

2. phosphoethanolamine cytidyltransferase (PETHCT), EC 2.7.7.14
   CTP + H+ + O-phosphoethanolamine -> CDP-ethanolamine + diphosphate  (cytoplasm)
   Genes: ECT1 [YGR007W]

3. glycerol-3-phosphate dehydrogenase (NAD) (G3PD1ir), EC 1.1.1.8
   dihydroxyacetone phosphate + H+ + NADH -> glycerol 3-phosphate + NAD  (cytoplasm)
   Genes: GPD1 [YDL022W] or GPD2 [YOL059W]

4. glycerophosphodiester phosphodiesterase (glycerophosphocholine) (GPDDA1), EC 3.1.4.46
   H2O + sn-glycero-3-phosphocholine -> choline + glycerol 3-phosphate + H+  (cytoplasm)
   Genes: GDE1 [YPL110C]

5. choline kinase (CHOLK), EC 2.7.1.32
   ATP + choline -> ADP + choline phosphate + H+  (cytoplasm)
   Genes: CKI1 [YLR133W]

6. choline phosphate cytididyltransferase (CHLPCTD), EC 2.7.7.15
   choline phosphate + CTP + H+ -> CDP-choline + diphosphate  (cytoplasm)
   Genes: PCT1 [YGR202C]

7. glycerol-3-phosphate acyltransferase (16:0), ER membrane (r_2308), EC 2.3.1.15, 2.3.1.42
   2 H+ + palmitoyl-CoA + glycerol 3-phosphate -> CoA + 1-acyl-sn-glycerol 3-phosphate (16:0)  (endoplasmic reticulum membrane)
   Genes: SCT1 [YBL011W] or GPT2 [YKR067W]
   Note: NOTES: model.S(1281,1000) curated (PR #222)

8. 1-acyl-sn-glycerol-3-phosphate acyltransferase (1-16:0, 2-16:1), ER membrane (r_2332), EC 2.3.1.23, 2.3.1.51
   palmitoleoyl-CoA(4-) + 1-acyl-sn-glycerol 3-phosphate (16:0) -> CoA + phosphatidate (1-16:0, 2-16:1)  (endoplasmic reticulum membrane)
   Genes: ALE1 [YOR175C]

9. PA phosphatase (1-16:0, 2-16:1), ER membrane (r_2344), EC 3.1.3.4
   H2O + phosphatidate (1-16:0, 2-16:1) -> 2 H+ + phosphate + diglyceride (1-16:0, 2-16:1)  (endoplasmic reticulum membrane)
   Genes: PAH1 [YMR165C]
   Note: NOTES: model.S(1281,1036) curated (PR #222)

10. DAG kinase (1-16:0, 2-16:1), ER membrane (r_2512), EC 2.7.1.174
   H+ + diglyceride (1-16:0, 2-16:1) + CTP -> phosphatidate (1-16:0, 2-16:1) + CDP  (endoplasmic reticulum membrane)
   Genes: DGK1 [YOR311C]
   Note: NOTES: model.S(1281,1204) curated (PR #222)

11. CDP-diacylglycerol synthase (1-16:0, 2-16:1), ER membrane (r_2432), EC 2.7.7.41
   H+ + phosphatidate (1-16:0, 2-16:1) + CTP <-> diphosphate + CDP-diacylglycerol (1-16:0, 2-16:1)  (endoplasmic reticulum membrane)
   Genes: CDS1 [YBR029C]

12. PS synthase (1-16:0, 2-16:1), ER membrane (r_2446), EC 2.7.8.8
   CDP-diacylglycerol (1-16:0, 2-16:1) + L-serine -> 2 H+ + CMP + phosphatidyl-L-serine (1-16:0, 2-16:1)  (endoplasmic reticulum membrane)
   Genes: CHO1 [YER026C]
   Note: NOTES: model.S(1281,1138) curated (PR #222)

13. PI synthase (1-16:0, 2-16:1), ER membrane (r_2454), EC 2.7.8.11
   CDP-diacylglycerol (1-16:0, 2-16:1) + myo-inositol -> 2 H+ + CMP + 1-phosphatidyl-1D-myo-inositol (1-16:0, 2-16:1)  (endoplasmic reticulum membrane)
   Genes: PIS1 [YPR113W]
   Note: NOTES: model.S(1281,1146) curated (PR #222)

14. ethanolaminephosphotransferase (1-16:0, 2-16:1), ER membrane (r_2520), EC 2.7.8.1, 2.7.8.2
   diglyceride (1-16:0, 2-16:1) + CDP-ethanolamine -> H+ + CMP + phosphatidylethanolamine (1-16:0, 2-16:1)  (endoplasmic reticulum membrane)
   Genes: EPT1 [YHR123W]

15. PE methyltransferase (1-16:0, 2-16:1), ER membrane (r_2488), EC 2.1.1.17, 2.1.1.71
   phosphatidylethanolamine (1-16:0, 2-16:1) + S-adenosyl-L-methionine -> H+ + S-adenosyl-L-homocysteine + phosphatidyl-N-methylethanolamine (1-16:0, 2-16:1)  (endoplasmic reticulum membrane)
   Genes: CHO2 [YGR157W] or OPI3 [YJR073C]

16. phosphatidyl-N-methylethanolamine methyltransferase (1-16:0, 2-16:1), ER membrane (r_2496), EC 2.1.1.17, 2.1.1.71
   S-adenosyl-L-methionine + phosphatidyl-N-methylethanolamine (1-16:0, 2-16:1) -> H+ + S-adenosyl-L-homocysteine + phosphatidyl-N,N-dimethylethanolamine (1-16:0, 2-16:1)  (endoplasmic reticulum membrane)
   Genes: OPI3 [YJR073C]

17. phosphatidyl-N,N-dimethylethanolamine methyltransferase (1-16:0, 2-16:1), ER membrane (r_2504), EC 2.1.1.17, 2.1.1.71
   S-adenosyl-L-methionine + phosphatidyl-N,N-dimethylethanolamine (1-16:0, 2-16:1) -> H+ + S-adenosyl-L-homocysteine + phosphatidylcholine (1-16:0, 2-16:1)  (endoplasmic reticulum membrane)
   Genes: OPI3 [YJR073C]

18. PC phospholipase B (1-16:0, 2-16:1), ER membrane (r_3022), EC 3.1.1.5
   H2O + phosphatidylcholine (1-16:0, 2-16:1) -> H+ + palmitoleate + 1-acylglycerophosphocholine (16:0)  (endoplasmic reticulum membrane)
   Genes: NTE1 [YML059C]

19. LPC phospholipase B (16:0), ER membrane (r_3030), EC 3.1.1.5
   H2O + 1-acylglycerophosphocholine (16:0) -> H+ + palmitate + sn-glycero-3-phosphocholine  (endoplasmic reticulum membrane)
   Genes: NTE1 [YML059C]

20. cholinephosphotransferase (1-16:0, 2-16:1), ER membrane (r_2528), EC 2.7.8.1, 2.7.8.2
   diglyceride (1-16:0, 2-16:1) + CDP-choline -> H+ + CMP + phosphatidylcholine (1-16:0, 2-16:1)  (endoplasmic reticulum membrane)
   Genes: EPT1 [YHR123W] or CPT1 [YNL130C]

21. 1-acyl-sn-glycerol-3-phosphate acyltransferase (1-16:0, 2-18:1), ER membrane (r_2333), EC 2.3.1.23, 2.3.1.51
   oleoyl-CoA + 1-acyl-sn-glycerol 3-phosphate (16:0) -> CoA + phosphatidate (1-16:0, 2-18:1)  (endoplasmic reticulum membrane)
   Genes: SLC1 [YDL052C] or ALE1 [YOR175C]

22. PA phosphatase (1-16:0, 2-18:1), ER membrane (r_2345), EC 3.1.3.4
   H2O + phosphatidate (1-16:0, 2-18:1) -> 2 H+ + phosphate + diglyceride (1-16:0, 2-18:1)  (endoplasmic reticulum membrane)
   Genes: PAH1 [YMR165C]
   Note: NOTES: model.S(1281,1037) curated (PR #222)

23. DAG kinase (1-16:0, 2-18:1), ER membrane (r_2516), EC 2.7.1.174
   H+ + diglyceride (1-16:0, 2-18:1) + CTP -> phosphatidate (1-16:0, 2-18:1) + CDP  (endoplasmic reticulum membrane)
   Genes: DGK1 [YOR311C]
   Note: NOTES: model.S(1281,1208) curated (PR #222)

24. CDP-diacylglycerol synthase (1-16:0, 2-18:1), ER membrane (r_2436), EC 2.7.7.41
   H+ + phosphatidate (1-16:0, 2-18:1) + CTP <-> diphosphate + CDP-diacylglycerol (1-16:0, 2-18:1)  (endoplasmic reticulum membrane)
   Genes: CDS1 [YBR029C]

25. PS synthase (1-16:0, 2-18:1), ER membrane (r_2450), EC 2.7.8.8
   CDP-diacylglycerol (1-16:0, 2-18:1) + L-serine -> 2 H+ + CMP + phosphatidyl-L-serine (1-16:0, 2-18:1)  (endoplasmic reticulum membrane)
   Genes: CHO1 [YER026C]
   Note: NOTES: model.S(1281,1142) curated (PR #222)

26. PI synthase (1-16:0, 2-18:1), ER membrane (r_2458), EC 2.7.8.11
   CDP-diacylglycerol (1-16:0, 2-18:1) + myo-inositol -> 2 H+ + CMP + 1-phosphatidyl-1D-myo-inositol (1-16:0, 2-18:1)  (endoplasmic reticulum membrane)
   Genes: PIS1 [YPR113W]
   Note: NOTES: model.S(1281,1150) curated (PR #222)

27. ethanolaminephosphotransferase (1-16:0, 2-18:1), ER membrane (r_2524), EC 2.7.8.1, 2.7.8.2
   diglyceride (1-16:0, 2-18:1) + CDP-ethanolamine -> H+ + CMP + phosphatidylethanolamine (1-16:0, 2-18:1)  (endoplasmic reticulum membrane)
   Genes: EPT1 [YHR123W]

28. PE methyltransferase (1-16:0, 2-18:1), ER membrane (r_2492), EC 2.1.1.17, 2.1.1.71
   S-adenosyl-L-methionine + phosphatidylethanolamine (1-16:0, 2-18:1) -> H+ + S-adenosyl-L-homocysteine + phosphatidyl-N-methylethanolamine (1-16:0, 2-18:1)  (endoplasmic reticulum membrane)
   Genes: CHO2 [YGR157W] or OPI3 [YJR073C]

29. phosphatidyl-N-methylethanolamine methyltransferase (1-16:0, 2-18:1), ER membrane (r_2500), EC 2.1.1.17, 2.1.1.71
   S-adenosyl-L-methionine + phosphatidyl-N-methylethanolamine (1-16:0, 2-18:1) -> H+ + S-adenosyl-L-homocysteine + phosphatidyl-N,N-dimethylethanolamine (1-16:0, 2-18:1)  (endoplasmic reticulum membrane)
   Genes: OPI3 [YJR073C]

30. phosphatidyl-N,N-dimethylethanolamine methyltransferase (1-16:0, 2-18:1), ER membrane (r_2508), EC 2.1.1.17, 2.1.1.71
   S-adenosyl-L-methionine + phosphatidyl-N,N-dimethylethanolamine (1-16:0, 2-18:1) -> H+ + S-adenosyl-L-homocysteine + phosphatidylcholine (1-16:0, 2-18:1)  (endoplasmic reticulum membrane)
   Genes: OPI3 [YJR073C]

31. PC phospholipase B (1-16:0, 2-18:1), ER membrane (r_3026), EC 3.1.1.5
   H2O + phosphatidylcholine (1-16:0, 2-18:1) -> H+ + oleate + 1-acylglycerophosphocholine (16:0)  (endoplasmic reticulum membrane)
   Genes: NTE1 [YML059C]

32. cholinephosphotransferase (1-16:0, 2-18:1), ER membrane (r_2532), EC 2.7.8.1, 2.7.8.2
   diglyceride (1-16:0, 2-18:1) + CDP-choline -> H+ + CMP + phosphatidylcholine (1-16:0, 2-18:1)  (endoplasmic reticulum membrane)
   Genes: EPT1 [YHR123W] or CPT1 [YNL130C]

33. glycerol-3-phosphate acyltransferase (16:1), ER membrane (r_2309), EC 2.3.1.15, 2.3.1.42
   2 H+ + palmitoleoyl-CoA(4-) + glycerol 3-phosphate -> CoA + 1-acyl-sn-glycerol 3-phosphate (16:1)  (endoplasmic reticulum membrane)
   Genes: SCT1 [YBL011W] or GPT2 [YKR067W]
   Note: NOTES: model.S(1281,1001) curated (PR #222)

34. 1-acyl-sn-glycerol-3-phosphate acyltransferase (1-16:1, 2-16:1), ER membrane (r_2334), EC 2.3.1.23, 2.3.1.51
   palmitoleoyl-CoA(4-) + 1-acyl-sn-glycerol 3-phosphate (16:1) -> CoA + phosphatidate (1-16:1, 2-16:1)  (endoplasmic reticulum membrane)
   Genes: ALE1 [YOR175C]

35. PA phosphatase (1-16:1, 2-16:1), ER membrane (r_2346), EC 3.1.3.4
   H2O + phosphatidate (1-16:1, 2-16:1) -> 2 H+ + phosphate + diglyceride (1-16:1, 2-16:1)  (endoplasmic reticulum membrane)
   Genes: PAH1 [YMR165C]
   Note: NOTES: model.S(1281,1038) curated (PR #222)

36. DAG kinase (1-16:1, 2-16:1), ER membrane (r_2513), EC 2.7.1.174
   H+ + diglyceride (1-16:1, 2-16:1) + CTP -> phosphatidate (1-16:1, 2-16:1) + CDP  (endoplasmic reticulum membrane)
   Genes: DGK1 [YOR311C]
   Note: NOTES: model.S(1281,1205) curated (PR #222)

37. CDP-diacylglycerol synthase (1-16:1, 2-16:1), ER membrane (r_2433), EC 2.7.7.41
   H+ + phosphatidate (1-16:1, 2-16:1) + CTP <-> diphosphate + CDP-diacylglycerol (1-16:1, 2-16:1)  (endoplasmic reticulum membrane)
   Genes: CDS1 [YBR029C]

38. PS synthase (1-16:1, 2-16:1), ER membrane (r_2447), EC 2.7.8.8
   CDP-diacylglycerol (1-16:1, 2-16:1) + L-serine -> 2 H+ + CMP + phosphatidyl-L-serine (1-16:1, 2-16:1)  (endoplasmic reticulum membrane)
   Genes: CHO1 [YER026C]
   Note: NOTES: model.S(1281,1139) curated (PR #222)

39. PI synthase (1-16:1, 2-16:1), ER membrane (r_2455), EC 2.7.8.11
   CDP-diacylglycerol (1-16:1, 2-16:1) + myo-inositol -> 2 H+ + CMP + 1-phosphatidyl-1D-myo-inositol (1-16:1, 2-16:1)  (endoplasmic reticulum membrane)
   Genes: PIS1 [YPR113W]
   Note: NOTES: model.S(1281,1147) curated (PR #222)

40. ethanolaminephosphotransferase (1-16:1, 2-16:1), ER membrane (r_2521), EC 2.7.8.1, 2.7.8.2
   diglyceride (1-16:1, 2-16:1) + CDP-ethanolamine -> H+ + CMP + phosphatidylethanolamine (1-16:1, 2-16:1)  (endoplasmic reticulum membrane)
   Genes: EPT1 [YHR123W]

41. PE methyltransferase (1-16:1, 2-16:1), ER membrane (r_2489), EC 2.1.1.17, 2.1.1.71
   S-adenosyl-L-methionine + phosphatidylethanolamine (1-16:1, 2-16:1) -> H+ + S-adenosyl-L-homocysteine + phosphatidyl-N-methylethanolamine (1-16:1, 2-16:1)  (endoplasmic reticulum membrane)
   Genes: CHO2 [YGR157W] or OPI3 [YJR073C]

42. phosphatidyl-N-methylethanolamine methyltransferase (1-16:1, 2-16:1), ER membrane (r_2497), EC 2.1.1.17, 2.1.1.71
   S-adenosyl-L-methionine + phosphatidyl-N-methylethanolamine (1-16:1, 2-16:1) -> H+ + S-adenosyl-L-homocysteine + phosphatidyl-N,N-dimethylethanolamine (1-16:1, 2-16:1)  (endoplasmic reticulum membrane)
   Genes: OPI3 [YJR073C]

43. phosphatidyl-N,N-dimethylethanolamine methyltransferase (1-16:1, 2-16:1), ER membrane (r_2505), EC 2.1.1.17, 2.1.1.71
   S-adenosyl-L-methionine + phosphatidyl-N,N-dimethylethanolamine (1-16:1, 2-16:1) -> H+ + S-adenosyl-L-homocysteine + phosphatidylcholine (1-16:1, 2-16:1)  (endoplasmic reticulum membrane)
   Genes: OPI3 [YJR073C]

44. PC phospholipase B (1-16:1, 2-16:1), ER membrane (r_3023), EC 3.1.1.5
   H2O + phosphatidylcholine (1-16:1, 2-16:1) -> H+ + palmitoleate + 1-acylglycerophosphocholine (16:1)  (endoplasmic reticulum membrane)
   Genes: NTE1 [YML059C]

45. LPC phospholipase B (16:1), ER membrane (r_3031), EC 3.1.1.5
   H2O + 1-acylglycerophosphocholine (16:1) -> H+ + palmitoleate + sn-glycero-3-phosphocholine  (endoplasmic reticulum membrane)
   Genes: NTE1 [YML059C]

46. cholinephosphotransferase (1-16:1, 2-16:1), ER membrane (r_2529), EC 2.7.8.1, 2.7.8.2
   diglyceride (1-16:1, 2-16:1) + CDP-choline -> H+ + CMP + phosphatidylcholine (1-16:1, 2-16:1)  (endoplasmic reticulum membrane)
   Genes: EPT1 [YHR123W] or CPT1 [YNL130C]

47. 1-acyl-sn-glycerol-3-phosphate acyltransferase (1-16:1, 2-18:1), ER membrane (r_2335), EC 2.3.1.23, 2.3.1.51
   oleoyl-CoA + 1-acyl-sn-glycerol 3-phosphate (16:1) -> CoA + phosphatidate (1-16:1, 2-18:1)  (endoplasmic reticulum membrane)
   Genes: SLC1 [YDL052C] or ALE1 [YOR175C]

48. PA phosphatase (1-16:1, 2-18:1), ER membrane (r_2347), EC 3.1.3.4
   H2O + phosphatidate (1-16:1, 2-18:1) -> 2 H+ + phosphate + diglyceride (1-16:1, 2-18:1)  (endoplasmic reticulum membrane)
   Genes: PAH1 [YMR165C]
   Note: NOTES: model.S(1281,1039) curated (PR #222)

49. DAG kinase (1-16:1, 2-18:1), ER membrane (r_2517), EC 2.7.1.174
   H+ + diglyceride (1-16:1, 2-18:1) + CTP -> phosphatidate (1-16:1, 2-18:1) + CDP  (endoplasmic reticulum membrane)
   Genes: DGK1 [YOR311C]
   Note: NOTES: model.S(1281,1209) curated (PR #222)

50. CDP-diacylglycerol synthase (1-16:1, 2-18:1), ER membrane (r_2437), EC 2.7.7.41
   H+ + phosphatidate (1-16:1, 2-18:1) + CTP <-> diphosphate + CDP-diacylglycerol (1-16:1, 2-18:1)  (endoplasmic reticulum membrane)
   Genes: CDS1 [YBR029C]

51. PS synthase (1-16:1, 2-18:1), ER membrane (r_2451), EC 2.7.8.8
   CDP-diacylglycerol (1-16:1, 2-18:1) + L-serine -> 2 H+ + CMP + phosphatidyl-L-serine (1-16:1, 2-18:1)  (endoplasmic reticulum membrane)
   Genes: CHO1 [YER026C]
   Note: NOTES: model.S(1281,1143) curated (PR #222)

52. PI synthase (1-16:1, 2-18:1), ER membrane (r_2459), EC 2.7.8.11
   CDP-diacylglycerol (1-16:1, 2-18:1) + myo-inositol -> 2 H+ + CMP + 1-phosphatidyl-1D-myo-inositol (1-16:1, 2-18:1)  (endoplasmic reticulum membrane)
   Genes: PIS1 [YPR113W]
   Note: NOTES: model.S(1281,1151) curated (PR #222)

53. ethanolaminephosphotransferase (1-16:1, 2-18:1), ER membrane (r_2525), EC 2.7.8.1, 2.7.8.2
   diglyceride (1-16:1, 2-18:1) + CDP-ethanolamine -> H+ + CMP + phosphatidylethanolamine (1-16:1, 2-18:1)  (endoplasmic reticulum membrane)
   Genes: EPT1 [YHR123W]

54. PE methyltransferase (1-16:1, 2-18:1), ER membrane (r_2493), EC 2.1.1.17, 2.1.1.71
   S-adenosyl-L-methionine + phosphatidylethanolamine (1-16:1, 2-18:1) -> H+ + S-adenosyl-L-homocysteine + phosphatidyl-N-methylethanolamine (1-16:1, 2-18:1)  (endoplasmic reticulum membrane)
   Genes: CHO2 [YGR157W] or OPI3 [YJR073C]

55. phosphatidyl-N-methylethanolamine methyltransferase (1-16:1, 2-18:1), ER membrane (r_2501), EC 2.1.1.17, 2.1.1.71
   S-adenosyl-L-methionine + phosphatidyl-N-methylethanolamine (1-16:1, 2-18:1) -> H+ + S-adenosyl-L-homocysteine + phosphatidyl-N,N-dimethylethanolamine (1-16:1, 2-18:1)  (endoplasmic reticulum membrane)
   Genes: OPI3 [YJR073C]

56. phosphatidyl-N,N-dimethylethanolamine methyltransferase (1-16:1, 2-18:1), ER membrane (r_2509), EC 2.1.1.17, 2.1.1.71
   S-adenosyl-L-methionine + phosphatidyl-N,N-dimethylethanolamine (1-16:1, 2-18:1) -> H+ + S-adenosyl-L-homocysteine + phosphatidylcholine (1-16:1, 2-18:1)  (endoplasmic reticulum membrane)
   Genes: OPI3 [YJR073C]

57. PC phospholipase B (1-16:1, 2-18:1), ER membrane (r_3027), EC 3.1.1.5
   H2O + phosphatidylcholine (1-16:1, 2-18:1) -> H+ + oleate + 1-acylglycerophosphocholine (16:1)  (endoplasmic reticulum membrane)
   Genes: NTE1 [YML059C]

58. cholinephosphotransferase (1-16:1, 2-18:1), ER membrane (r_2533), EC 2.7.8.1, 2.7.8.2
   diglyceride (1-16:1, 2-18:1) + CDP-choline -> H+ + CMP + phosphatidylcholine (1-16:1, 2-18:1)  (endoplasmic reticulum membrane)
   Genes: EPT1 [YHR123W] or CPT1 [YNL130C]

59. glycerol-3-phosphate acyltransferase (18:0), ER membrane (r_2310), EC 2.3.1.15, 2.3.1.42
   2 H+ + stearoyl-CoA + glycerol 3-phosphate -> CoA + 1-acyl-sn-glycerol 3-phosphate (18:0)  (endoplasmic reticulum membrane)
   Genes: GPT2 [YKR067W]
   Note: NOTES: model.S(1281,1002) curated (PR #222)

60. 1-acyl-sn-glycerol-3-phosphate acyltransferase (1-18:0, 2-16:1), ER membrane (r_2336), EC 2.3.1.23, 2.3.1.51
   palmitoleoyl-CoA(4-) + 1-acyl-sn-glycerol 3-phosphate (18:0) -> CoA + phosphatidate (1-18:0, 2-16:1)  (endoplasmic reticulum membrane)
   Genes: ALE1 [YOR175C]

61. PA phosphatase (1-18:0, 2-16:1), ER membrane (r_2348), EC 3.1.3.4
   H2O + phosphatidate (1-18:0, 2-16:1) -> 2 H+ + phosphate + diglyceride (1-18:0, 2-16:1)  (endoplasmic reticulum membrane)
   Genes: PAH1 [YMR165C]
   Note: NOTES: model.S(1281,1040) curated (PR #222)

62. DAG kinase (1-18:0, 2-16:1), ER membrane (r_2514), EC 2.7.1.174
   H+ + diglyceride (1-18:0, 2-16:1) + CTP -> phosphatidate (1-18:0, 2-16:1) + CDP  (endoplasmic reticulum membrane)
   Genes: DGK1 [YOR311C]
   Note: NOTES: model.S(1281,1206) curated (PR #222)

63. CDP-diacylglycerol synthase (1-18:0, 2-16:1), ER membrane (r_2434), EC 2.7.7.41
   H+ + phosphatidate (1-18:0, 2-16:1) + CTP <-> diphosphate + CDP-diacylglycerol (1-18:0, 2-16:1)  (endoplasmic reticulum membrane)
   Genes: CDS1 [YBR029C]

64. PS synthase (1-18:0, 2-16:1), ER membrane (r_2448), EC 2.7.8.8
   CDP-diacylglycerol (1-18:0, 2-16:1) + L-serine -> 2 H+ + CMP + phosphatidyl-L-serine (1-18:0, 2-16:1)  (endoplasmic reticulum membrane)
   Genes: CHO1 [YER026C]
   Note: NOTES: model.S(1281,1140) curated (PR #222)

65. PI synthase (1-18:0, 2-16:1), ER membrane (r_2456), EC 2.7.8.11
   CDP-diacylglycerol (1-18:0, 2-16:1) + myo-inositol -> 2 H+ + CMP + 1-phosphatidyl-1D-myo-inositol (1-18:0, 2-16:1)  (endoplasmic reticulum membrane)
   Genes: PIS1 [YPR113W]
   Note: NOTES: model.S(1281,1148) curated (PR #222)

66. ethanolaminephosphotransferase (1-18:0, 2-16:1), ER membrane (r_2522), EC 2.7.8.1, 2.7.8.2
   diglyceride (1-18:0, 2-16:1) + CDP-ethanolamine -> H+ + CMP + phosphatidylethanolamine (1-18:0, 2-16:1)  (endoplasmic reticulum membrane)
   Genes: EPT1 [YHR123W]

67. PE methyltransferase (1-18:0, 2-16:1), ER membrane (r_2490), EC 2.1.1.17, 2.1.1.71
   S-adenosyl-L-methionine + phosphatidylethanolamine (1-18:0, 2-16:1) -> H+ + S-adenosyl-L-homocysteine + phosphatidyl-N-methylethanolamine (1-18:0, 2-16:1)  (endoplasmic reticulum membrane)
   Genes: CHO2 [YGR157W] or OPI3 [YJR073C]

68. phosphatidyl-N-methylethanolamine methyltransferase (1-18:0, 2-16:1), ER membrane (r_2498), EC 2.1.1.17, 2.1.1.71
   S-adenosyl-L-methionine + phosphatidyl-N-methylethanolamine (1-18:0, 2-16:1) -> H+ + S-adenosyl-L-homocysteine + phosphatidyl-N,N-dimethylethanolamine (1-18:0, 2-16:1)  (endoplasmic reticulum membrane)
   Genes: OPI3 [YJR073C]

69. phosphatidyl-N,N-dimethylethanolamine methyltransferase (1-18:0, 2-16:1), ER membrane (r_2506), EC 2.1.1.17, 2.1.1.71
   S-adenosyl-L-methionine + phosphatidyl-N,N-dimethylethanolamine (1-18:0, 2-16:1) -> H+ + S-adenosyl-L-homocysteine + phosphatidylcholine (1-18:0, 2-16:1)  (endoplasmic reticulum membrane)
   Genes: OPI3 [YJR073C]

70. PC phospholipase B (1-18:0, 2-16:1), ER membrane (r_3024), EC 3.1.1.5
   H2O + phosphatidylcholine (1-18:0, 2-16:1) -> H+ + palmitoleate + 1-acylglycerophosphocholine (18:0)  (endoplasmic reticulum membrane)
   Genes: NTE1 [YML059C]

71. LPC phospholipase B (18:0), ER membrane (r_3032), EC 3.1.1.5
   H2O + 1-acylglycerophosphocholine (18:0) -> H+ + stearate + sn-glycero-3-phosphocholine  (endoplasmic reticulum membrane)
   Genes: NTE1 [YML059C]

72. cholinephosphotransferase (1-18:0, 2-16:1), ER membrane (r_2530), EC 2.7.8.1, 2.7.8.2
   diglyceride (1-18:0, 2-16:1) + CDP-choline -> H+ + CMP + phosphatidylcholine (1-18:0, 2-16:1)  (endoplasmic reticulum membrane)
   Genes: EPT1 [YHR123W] or CPT1 [YNL130C]

73. 1-acyl-sn-glycerol-3-phosphate acyltransferase (1-18:0, 2-18:1), ER membrane (r_2337), EC 2.3.1.23, 2.3.1.51
   oleoyl-CoA + 1-acyl-sn-glycerol 3-phosphate (18:0) -> CoA + phosphatidate (1-18:0, 2-18:1)  (endoplasmic reticulum membrane)
   Genes: SLC1 [YDL052C] or ALE1 [YOR175C]

74. PA phosphatase (1-18:0, 2-18:1), ER membrane (r_2349), EC 3.1.3.4
   H2O + phosphatidate (1-18:0, 2-18:1) -> 2 H+ + phosphate + diglyceride (1-18:0, 2-18:1)  (endoplasmic reticulum membrane)
   Genes: PAH1 [YMR165C]
   Note: NOTES: model.S(1281,1041) curated (PR #222)

75. DAG kinase (1-18:0, 2-18:1), ER membrane (r_2518), EC 2.7.1.174
   H+ + diglyceride (1-18:0, 2-18:1) + CTP -> phosphatidate (1-18:0, 2-18:1) + CDP  (endoplasmic reticulum membrane)
   Genes: DGK1 [YOR311C]
   Note: NOTES: model.S(1281,1210) curated (PR #222)

76. CDP-diacylglycerol synthase (1-18:0, 2-18:1), ER membrane (r_2438), EC 2.7.7.41
   H+ + phosphatidate (1-18:0, 2-18:1) + CTP <-> diphosphate + CDP-diacylglycerol (1-18:0, 2-18:1)  (endoplasmic reticulum membrane)
   Genes: CDS1 [YBR029C]

77. PS synthase (1-18:0, 2-18:1), ER membrane (r_2452), EC 2.7.8.8
   CDP-diacylglycerol (1-18:0, 2-18:1) + L-serine -> 2 H+ + CMP + phosphatidyl-L-serine (1-18:0, 2-18:1)  (endoplasmic reticulum membrane)
   Genes: CHO1 [YER026C]
   Note: NOTES: model.S(1281,1144) curated (PR #222)

78. PI synthase (1-18:0, 2-18:1), ER membrane (r_2460), EC 2.7.8.11
   CDP-diacylglycerol (1-18:0, 2-18:1) + myo-inositol -> 2 H+ + CMP + 1-phosphatidyl-1D-myo-inositol (1-18:0, 2-18:1)  (endoplasmic reticulum membrane)
   Genes: PIS1 [YPR113W]
   Note: NOTES: model.S(1281,1152) curated (PR #222)

79. ethanolaminephosphotransferase (1-18:0, 2-18:1), ER membrane (r_2526), EC 2.7.8.1, 2.7.8.2
   diglyceride (1-18:0, 2-18:1) + CDP-ethanolamine -> H+ + CMP + phosphatidylethanolamine (1-18:0, 2-18:1)  (endoplasmic reticulum membrane)
   Genes: EPT1 [YHR123W]

80. PE methyltransferase (1-18:0, 2-18:1), ER membrane (r_2494), EC 2.1.1.17, 2.1.1.71
   S-adenosyl-L-methionine + phosphatidylethanolamine (1-18:0, 2-18:1) -> H+ + S-adenosyl-L-homocysteine + phosphatidyl-N-methylethanolamine (1-18:0, 2-18:1)  (endoplasmic reticulum membrane)
   Genes: CHO2 [YGR157W] or OPI3 [YJR073C]

81. phosphatidyl-N-methylethanolamine methyltransferase (1-18:0, 2-18:1), ER membrane (r_2502), EC 2.1.1.17, 2.1.1.71
   S-adenosyl-L-methionine + phosphatidyl-N-methylethanolamine (1-18:0, 2-18:1) -> H+ + S-adenosyl-L-homocysteine + phosphatidyl-N,N-dimethylethanolamine (1-18:0, 2-18:1)  (endoplasmic reticulum membrane)
   Genes: OPI3 [YJR073C]

82. phosphatidyl-N,N-dimethylethanolamine methyltransferase (1-18:0, 2-18:1), ER membrane (r_2510), EC 2.1.1.17, 2.1.1.71
   S-adenosyl-L-methionine + phosphatidyl-N,N-dimethylethanolamine (1-18:0, 2-18:1) -> H+ + S-adenosyl-L-homocysteine + phosphatidylcholine (1-18:0, 2-18:1)  (endoplasmic reticulum membrane)
   Genes: OPI3 [YJR073C]

83. PC phospholipase B (1-18:0, 2-18:1), ER membrane (r_3028), EC 3.1.1.5
   H2O + phosphatidylcholine (1-18:0, 2-18:1) -> H+ + oleate + 1-acylglycerophosphocholine (18:0)  (endoplasmic reticulum membrane)
   Genes: NTE1 [YML059C]

84. cholinephosphotransferase (1-18:0, 2-18:1), ER membrane (r_2534), EC 2.7.8.1, 2.7.8.2
   diglyceride (1-18:0, 2-18:1) + CDP-choline -> H+ + CMP + phosphatidylcholine (1-18:0, 2-18:1)  (endoplasmic reticulum membrane)
   Genes: EPT1 [YHR123W] or CPT1 [YNL130C]

85. glycerol-3-phosphate acyltransferase (18:1), ER membrane (r_2311), EC 2.3.1.15, 2.3.1.42
   2 H+ + oleoyl-CoA + glycerol 3-phosphate -> CoA + 1-acyl-sn-glycerol 3-phosphate (18:1)  (endoplasmic reticulum membrane)
   Genes: GPT2 [YKR067W]
   Note: NOTES: model.S(1281,1003) curated (PR #222)

86. 1-acyl-sn-glycerol-3-phosphate acyltransferase (1-18:1, 2-16:1), ER membrane (r_2338), EC 2.3.1.23, 2.3.1.51
   palmitoleoyl-CoA(4-) + 1-acyl-sn-glycerol 3-phosphate (18:1) -> CoA + phosphatidate (1-18:1, 2-16:1)  (endoplasmic reticulum membrane)
   Genes: ALE1 [YOR175C]

87. PA phosphatase (1-18:1, 2-16:1), ER membrane (r_2350), EC 3.1.3.4
   H2O + phosphatidate (1-18:1, 2-16:1) -> 2 H+ + phosphate + diglyceride (1-18:1, 2-16:1)  (endoplasmic reticulum membrane)
   Genes: PAH1 [YMR165C]
   Note: NOTES: model.S(1281,1042) curated (PR #222)

88. DAG kinase (1-18:1, 2-16:1), ER membrane (r_2515), EC 2.7.1.174
   H+ + diglyceride (1-18:1, 2-16:1) + CTP -> phosphatidate (1-18:1, 2-16:1) + CDP  (endoplasmic reticulum membrane)
   Genes: DGK1 [YOR311C]
   Note: NOTES: model.S(1281,1207) curated (PR #222)

89. CDP-diacylglycerol synthase (1-18:1, 2-16:1), ER membrane (r_2435), EC 2.7.7.41
   H+ + phosphatidate (1-18:1, 2-16:1) + CTP <-> diphosphate + CDP-diacylglycerol (1-18:1, 2-16:1)  (endoplasmic reticulum membrane)
   Genes: CDS1 [YBR029C]

90. PS synthase (1-18:1, 2-16:1), ER membrane (r_2449), EC 2.7.8.8
   CDP-diacylglycerol (1-18:1, 2-16:1) + L-serine -> 2 H+ + CMP + phosphatidyl-L-serine (1-18:1, 2-16:1)  (endoplasmic reticulum membrane)
   Genes: CHO1 [YER026C]
   Note: NOTES: model.S(1281,1141) curated (PR #222)

91. PI synthase (1-18:1, 2-16:1), ER membrane (r_2457), EC 2.7.8.11
   CDP-diacylglycerol (1-18:1, 2-16:1) + myo-inositol -> 2 H+ + CMP + 1-phosphatidyl-1D-myo-inositol (1-18:1, 2-16:1)  (endoplasmic reticulum membrane)
   Genes: PIS1 [YPR113W]
   Note: NOTES: model.S(1281,1149) curated (PR #222)

92. ethanolaminephosphotransferase (1-18:1, 2-16:1), ER membrane (r_2523), EC 2.7.8.1, 2.7.8.2
   diglyceride (1-18:1, 2-16:1) + CDP-ethanolamine -> H+ + CMP + phosphatidylethanolamine (1-18:1, 2-16:1)  (endoplasmic reticulum membrane)
   Genes: EPT1 [YHR123W]

93. PE methyltransferase (1-18:1, 2-16:1), ER membrane (r_2491), EC 2.1.1.17, 2.1.1.71
   S-adenosyl-L-methionine + phosphatidylethanolamine (1-18:1, 2-16:1) -> H+ + S-adenosyl-L-homocysteine + phosphatidyl-N-methylethanolamine (1-18:1, 2-16:1)  (endoplasmic reticulum membrane)
   Genes: CHO2 [YGR157W] or OPI3 [YJR073C]

94. phosphatidyl-N-methylethanolamine methyltransferase (1-18:1, 2-16:1), ER membrane (r_2499), EC 2.1.1.17, 2.1.1.71
   S-adenosyl-L-methionine + phosphatidyl-N-methylethanolamine (1-18:1, 2-16:1) -> H+ + S-adenosyl-L-homocysteine + phosphatidyl-N,N-dimethylethanolamine (1-18:1, 2-16:1)  (endoplasmic reticulum membrane)
   Genes: OPI3 [YJR073C]

95. phosphatidyl-N,N-dimethylethanolamine methyltransferase (1-18:1, 2-16:1), ER membrane (r_2507), EC 2.1.1.17, 2.1.1.71
   S-adenosyl-L-methionine + phosphatidyl-N,N-dimethylethanolamine (1-18:1, 2-16:1) -> H+ + S-adenosyl-L-homocysteine + phosphatidylcholine (1-18:1, 2-16:1)  (endoplasmic reticulum membrane)
   Genes: OPI3 [YJR073C]

96. PC phospholipase B (1-18:1, 2-16:1), ER membrane (r_3025), EC 3.1.1.5
   H2O + phosphatidylcholine (1-18:1, 2-16:1) -> H+ + palmitoleate + 1-acylglycerophosphocholine (18:1)  (endoplasmic reticulum membrane)
   Genes: NTE1 [YML059C]

97. LPC phospholipase B (18:1), ER membrane (r_3033), EC 3.1.1.5
   H2O + 1-acylglycerophosphocholine (18:1) -> H+ + oleate + sn-glycero-3-phosphocholine  (endoplasmic reticulum membrane)
   Genes: NTE1 [YML059C]

98. cholinephosphotransferase (1-18:1, 2-16:1), ER membrane (r_2531), EC 2.7.8.1, 2.7.8.2
   diglyceride (1-18:1, 2-16:1) + CDP-choline -> H+ + CMP + phosphatidylcholine (1-18:1, 2-16:1)  (endoplasmic reticulum membrane)
   Genes: EPT1 [YHR123W] or CPT1 [YNL130C]

99. 1-acyl-sn-glycerol-3-phosphate acyltransferase (1-18:1, 2-18:1), ER membrane (r_2339), EC 2.3.1.23, 2.3.1.51
   oleoyl-CoA + 1-acyl-sn-glycerol 3-phosphate (18:1) -> CoA + phosphatidate (1-18:1, 2-18:1)  (endoplasmic reticulum membrane)
   Genes: SLC1 [YDL052C] or ALE1 [YOR175C]

100. PA phosphatase (1-18:1, 2-18:1), ER membrane (r_2351), EC 3.1.3.4
   H2O + phosphatidate (1-18:1, 2-18:1) -> 2 H+ + phosphate + diglyceride (1-18:1, 2-18:1)  (endoplasmic reticulum membrane)
   Genes: PAH1 [YMR165C]
   Note: NOTES: model.S(1281,1043) curated (PR #222)

101. DAG kinase (1-18:1, 2-18:1), ER membrane (r_2519), EC 2.7.1.174
   H+ + diglyceride (1-18:1, 2-18:1) + CTP -> phosphatidate (1-18:1, 2-18:1) + CDP  (endoplasmic reticulum membrane)
   Genes: DGK1 [YOR311C]
   Note: NOTES: model.S(1281,1211) curated (PR #222)

102. CDP-diacylglycerol synthase (1-18:1, 2-18:1), ER membrane (r_2439), EC 2.7.7.41
   H+ + phosphatidate (1-18:1, 2-18:1) + CTP <-> diphosphate + CDP-diacylglycerol (1-18:1, 2-18:1)  (endoplasmic reticulum membrane)
   Genes: CDS1 [YBR029C]

103. PS synthase (1-18:1, 2-18:1), ER membrane (r_2453), EC 2.7.8.8
   CDP-diacylglycerol (1-18:1, 2-18:1) + L-serine -> 2 H+ + CMP + phosphatidyl-L-serine (1-18:1, 2-18:1)  (endoplasmic reticulum membrane)
   Genes: CHO1 [YER026C]
   Note: NOTES: model.S(1281,1145) curated (PR #222)

104. PI synthase (1-18:1, 2-18:1), ER membrane (r_2461), EC 2.7.8.11
   CDP-diacylglycerol (1-18:1, 2-18:1) + myo-inositol -> 2 H+ + CMP + 1-phosphatidyl-1D-myo-inositol (1-18:1, 2-18:1)  (endoplasmic reticulum membrane)
   Genes: PIS1 [YPR113W]
   Note: NOTES: model.S(1281,1153) curated (PR #222)

105. ethanolaminephosphotransferase (1-18:1, 2-18:1), ER membrane (r_2527), EC 2.7.8.1, 2.7.8.2
   diglyceride (1-18:1, 2-18:1) + CDP-ethanolamine -> H+ + CMP + phosphatidylethanolamine (1-18:1, 2-18:1)  (endoplasmic reticulum membrane)
   Genes: EPT1 [YHR123W]

106. PE methyltransferase (1-18:1, 2-18:1), ER membrane (r_2495), EC 2.1.1.17, 2.1.1.71
   S-adenosyl-L-methionine + phosphatidylethanolamine (1-18:1, 2-18:1) -> H+ + S-adenosyl-L-homocysteine + phosphatidyl-N-methylethanolamine (1-18:1, 2-18:1)  (endoplasmic reticulum membrane)
   Genes: CHO2 [YGR157W] or OPI3 [YJR073C]

107. phosphatidyl-N-methylethanolamine methyltransferase (1-18:1, 2-18:1), ER membrane (r_2503), EC 2.1.1.17, 2.1.1.71
   S-adenosyl-L-methionine + phosphatidyl-N-methylethanolamine (1-18:1, 2-18:1) -> H+ + S-adenosyl-L-homocysteine + phosphatidyl-N,N-dimethylethanolamine (1-18:1, 2-18:1)  (endoplasmic reticulum membrane)
   Genes: OPI3 [YJR073C]

108. phosphatidyl-N,N-dimethylethanolamine methyltransferase (1-18:1, 2-18:1), ER membrane (r_2511), EC 2.1.1.17, 2.1.1.71
   S-adenosyl-L-methionine + phosphatidyl-N,N-dimethylethanolamine (1-18:1, 2-18:1) -> H+ + S-adenosyl-L-homocysteine + phosphatidylcholine (1-18:1, 2-18:1)  (endoplasmic reticulum membrane)
   Genes: OPI3 [YJR073C]

109. PC phospholipase B (1-18:1, 2-18:1), ER membrane (r_3029), EC 3.1.1.5
   H2O + phosphatidylcholine (1-18:1, 2-18:1) -> H+ + oleate + 1-acylglycerophosphocholine (18:1)  (endoplasmic reticulum membrane)
   Genes: NTE1 [YML059C]

110. cholinephosphotransferase (1-18:1, 2-18:1), ER membrane (r_2535), EC 2.7.8.1, 2.7.8.2
   diglyceride (1-18:1, 2-18:1) + CDP-choline -> H+ + CMP + phosphatidylcholine (1-18:1, 2-18:1)  (endoplasmic reticulum membrane)
   Genes: EPT1 [YHR123W] or CPT1 [YNL130C]

111. dihydroxyacetone phosphate acyltransferase (16:0), ER membrane (r_2312), EC 2.3.1.15, 2.3.1.42
   2 H+ + palmitoyl-CoA + dihydroxyacetone phosphate -> CoA + acylglycerone phosphate (16:0)  (endoplasmic reticulum membrane)
   Genes: SCT1 [YBL011W] or GPT2 [YKR067W]
   Note: NOTES: model.S(1281,1004) curated (PR #222)

112. acyl dhap reductase (16:0), ER membrane (r_2324), EC 1.1.1.101
   H+ + NADPH + acylglycerone phosphate (16:0) -> NADP(+) + 1-acyl-sn-glycerol 3-phosphate (16:0)  (endoplasmic reticulum membrane)
   Genes: AYR1 [YIL124W]

113. dihydroxyacetone phosphate acyltransferase (16:1), ER membrane (r_2313), EC 2.3.1.15, 2.3.1.42
   2 H+ + palmitoleoyl-CoA(4-) + dihydroxyacetone phosphate -> CoA + acylglycerone phosphate (16:1)  (endoplasmic reticulum membrane)
   Genes: SCT1 [YBL011W] or GPT2 [YKR067W]
   Note: NOTES: model.S(1281,1005) curated (PR #222)

114. acyl dhap reductase (16:1), ER membrane (r_2325), EC 1.1.1.101
   H+ + NADPH + acylglycerone phosphate (16:1) -> NADP(+) + 1-acyl-sn-glycerol 3-phosphate (16:1)  (endoplasmic reticulum membrane)
   Genes: AYR1 [YIL124W]

115. dihydroxyacetone phosphate acyltransferase (18:0), ER membrane (r_2314), EC 2.3.1.15, 2.3.1.42
   2 H+ + stearoyl-CoA + dihydroxyacetone phosphate -> CoA + acylglycerone phosphate (18:0)  (endoplasmic reticulum membrane)
   Genes: GPT2 [YKR067W]
   Note: NOTES: model.S(1281,1006) curated (PR #222)

116. acyl dhap reductase (18:0), ER membrane (r_2326), EC 1.1.1.101
   H+ + NADPH + acylglycerone phosphate (18:0) -> NADP(+) + 1-acyl-sn-glycerol 3-phosphate (18:0)  (endoplasmic reticulum membrane)
   Genes: AYR1 [YIL124W]

117. dihydroxyacetone phosphate acyltransferase (18:1), ER membrane (r_2315), EC 2.3.1.15, 2.3.1.42
   2 H+ + oleoyl-CoA + dihydroxyacetone phosphate -> CoA + acylglycerone phosphate (18:1)  (endoplasmic reticulum membrane)
   Genes: GPT2 [YKR067W]
   Note: NOTES: model.S(1281,1007) curated (PR #222)

118. acyl dhap reductase (18:1), ER membrane (r_2327), EC 1.1.1.101
   H+ + NADPH + acylglycerone phosphate (18:1) -> NADP(+) + 1-acyl-sn-glycerol 3-phosphate (18:1)  (endoplasmic reticulum membrane)
   Genes: AYR1 [YIL124W]

119. glycerol-3-phosphate acyltransferase (16:0), lipid particle (r_2316), EC 2.3.1.15, 2.3.1.42
   glycerol 3-phosphate [lipid particle] + 2 H+ [endoplasmic reticulum membrane] + palmitoyl-CoA [lipid particle] -> CoA [lipid particle] + 1-acyl-sn-glycerol 3-phosphate (16:0) [lipid particle]
   Genes: GPT2 [YKR067W]
   Note: NOTES: model.S(1281,1008) curated (PR #222)

120. 1-acyl-sn-glycerol-3-phosphate acyltransferase (1-16:0, 2-18:1), lipid particle (r_2340), EC 2.3.1.51, 3.1.1.3
   oleoyl-CoA + 1-acyl-sn-glycerol 3-phosphate (16:0) -> CoA + phosphatidate (1-16:0, 2-18:1)  (lipid particle)
   Genes: SLC1 [YDL052C] or TGL4 [YKR089C] or TGL5 [YOR081C]

121. glycerol-3-phosphate acyltransferase (16:1), lipid particle (r_2317), EC 2.3.1.15, 2.3.1.42
   glycerol 3-phosphate [lipid particle] + 2 H+ [endoplasmic reticulum membrane] + palmitoleoyl-CoA(4-) [lipid particle] -> CoA [lipid particle] + 1-acyl-sn-glycerol 3-phosphate (16:1) [lipid particle]
   Genes: GPT2 [YKR067W]
   Note: NOTES: model.S(1281,1009) curated (PR #222)

122. 1-acyl-sn-glycerol-3-phosphate acyltransferase (1-16:1, 2-18:1), lipid particle (r_2341), EC 2.3.1.51, 3.1.1.3
   oleoyl-CoA + 1-acyl-sn-glycerol 3-phosphate (16:1) -> CoA + phosphatidate (1-16:1, 2-18:1)  (lipid particle)
   Genes: SLC1 [YDL052C] or TGL4 [YKR089C] or TGL5 [YOR081C]

123. glycerol-3-phosphate acyltransferase (18:0), lipid particle (r_2318), EC 2.3.1.15, 2.3.1.42
   glycerol 3-phosphate [lipid particle] + 2 H+ [endoplasmic reticulum membrane] + stearoyl-CoA [lipid particle] -> CoA [lipid particle] + 1-acyl-sn-glycerol 3-phosphate (18:0) [lipid particle]
   Genes: GPT2 [YKR067W]
   Note: NOTES: model.S(1281,1010) curated (PR #222)